One subsystem of AGORA2 Acinetobacter pittii ANC 3678, a genome-scale metabolic model of Acinetobacter pittii ANC 3678, version 2.01: 4 reactions and 5 genes.

1. glycogen phosphorylase
   Glycogen + phosphate -> D-Glucose 1-phosphate  (cytosol)
   Genes: F930_RS0104180
   MetaNetX MNXR93939

2. Sucrose:sucrose 1F-beta-D-fructosyltransferase
   2 Sucrose <-> 1F-beta-D-Fructosylsucrose + D-glucose  (cytosol)
   Genes: F930_RS08925 or WP_005066697.1

3. alpha,alpha-trehalose-phosphate synthase (UDP-forming), EC 2.4.1.15
   D-Glucose 6-phosphate + UDPglucose -> H+ + alpha,alpha-Trehalose 6-phosphate + UDP  (cytosol)
   Genes: F930_RS20600
   MetaNetX MNXR69996

4. trehalose-phosphatase, EC 3.1.3.12
   H2O + alpha,alpha-Trehalose 6-phosphate -> phosphate + Trehalose  (cytosol)
   Genes: F930_RS20595
   MetaNetX MNXR5121

Subsystem: Starch and sucrose metabolism